One subsystem of output_pathwaytools_CFT073 (PaulineGHG/aucomana), a genome-scale metabolic model of an organism or community that the file does not name: 6 reactions and 1 gene.

- iron(III)-[diglucosyl-enterobactin] complex + H2O → iron(III)-[salmochelin S2] complex + H+ in the cytosol. Ferric enterochelin esterase, encoded by c1252.
- iron(III)-[salmochelin S2] complex + H2O + H+ → iron(III)-[salmochelin S1] complex + salmochelin SX in the cytosol. Ferric enterochelin esterase, encoded by c1252.
- iron(III)-[salmochelin S2] complex + H2O + H+ → iron(III)-[diglucosyl-(2,3-dihydroxybenzoylserine)2] complex + N-(2,3-dihydroxybenzoyl)-L-serine in the cytosol. Ferric enterochelin esterase, encoded by c1252.
- iron(III)-[diglucosyl-(2,3-dihydroxybenzoylserine)2] complex + H2O + H+ → iron(III)-[salmochelin SX] complex + salmochelin SX in the cytosol. Ferric enterochelin esterase, encoded by c1252.
- iron(III)-[monoglucosyl-enterobactin] complex + H2O → iron(III)-[monoglucosyl-(2,3-dihydroxybenzoylserine)3] complex + H+ in the cytosol. Ferric enterochelin esterase, encoded by c1252.
- iron(III)-[monoglucosyl-(2,3-dihydroxybenzoylserine)3] complex + H2O + H+ → iron(III)-[salmochelin S1] complex + N-(2,3-dihydroxybenzoyl)-L-serine in the cytosol. Ferric enterochelin esterase, encoded by c1252.

Subsystem: salmochelin degradation